MetaCyc:L-tyrosine degradation I in an organism or community that the file does not name
Subsystem of Model Exported from COBRA Toolbox (emilpaulitz/PCM), a genome-scale metabolic model of an organism or community that the file does not name. It holds 3 reactions and 24 genes.

1. L-tyrosine:2-oxoglutarate aminotransferase (R00734), EC 2.6.1.1, 2.6.1.9
   alpha-Ketoglutarate, 2-Oxoglutarate + H+, proton + L-Tyrosine <=> Glutamate + 3-(4-Hydroxyphenyl)pyruvate  (chloroplast)
   Genes: LOC107763872 or LOC107820992 or lcl_NW_015790640.1_prot_XP_016502858.1_1560 or lcl_NW_015790640.1_prot_XP_016502867.1_1561 or lcl_NW_015790640.1_prot_XP_016502871.1_1562 or lcl_NW_015841755.1_prot_XP_016508081.1_21140 or lcl_NW_015881709.1_prot_XP_016437863.1_33584 or lcl_NW_015881709.1_prot_XP_016437864.1_33585 or lcl_NW_015881709.1_prot_XP_016437865.1_33586 or lcl_NW_015898654.1_prot_XP_016448684.1_43312 or lcl_NW_015904301.1_prot_XP_016454451.1_48476 or lcl_NW_015933459.1_prot_XP_016479747.1_71256 or lcl_NW_015933459.1_prot_XP_016479748.1_71257 or lcl_NW_015945827.1_prot_XP_016488189.1_78842

2. 4-hydroxyphenylpyruvate:oxygen oxidoreductase (hydroxylating,decarboxylating); 1.13.11.27 (R02521)
   O2, oxygen + 3-(4-Hydroxyphenyl)pyruvate => CO2, carbon dioxide + Homogentisate  (chloroplast)
   Genes: AT1G06570

3. 4-fumarylacetoacetate fumarylhydrolase (R01364), EC 3.7.1.2
   2 H+, proton + Fumarate + Acetoacetate => H2O, water + 4-Fumarylacetoacetate  (chloroplast)
   Genes: GRMZM2G177937_T02.CDS or GRMZM2G177937_T01.CDS or GRMZM2G177937_T03.CDS or GRMZM2G088305_T01.CDS or GRMZM2G029566_T02.CDS or GRMZM2G093359_T02.CDS or GRMZM2G029566_T01.CDS or GRMZM2G093359_T01.CDS or GRMZM2G029566_T03.CDS
   Note: Evidence and GPR from Uniprot or BRENDA

Genes: LOC107763872, LOC107820992, lcl_NW_015790640.1_prot_XP_016502858.1_1560, lcl_NW_015790640.1_prot_XP_016502867.1_1561, lcl_NW_015790640.1_prot_XP_016502871.1_1562, lcl_NW_015841755.1_prot_XP_016508081.1_21140, lcl_NW_015881709.1_prot_XP_016437863.1_33584, lcl_NW_015881709.1_prot_XP_016437864.1_33585, lcl_NW_015881709.1_prot_XP_016437865.1_33586, lcl_NW_015898654.1_prot_XP_016448684.1_43312, lcl_NW_015904301.1_prot_XP_016454451.1_48476, lcl_NW_015933459.1_prot_XP_016479747.1_71256, lcl_NW_015933459.1_prot_XP_016479748.1_71257, lcl_NW_015945827.1_prot_XP_016488189.1_78842, AT1G06570, GRMZM2G177937_T02.CDS, GRMZM2G177937_T01.CDS, GRMZM2G177937_T03.CDS, GRMZM2G088305_T01.CDS, GRMZM2G029566_T02.CDS, GRMZM2G093359_T02.CDS, GRMZM2G029566_T01.CDS, GRMZM2G093359_T01.CDS, GRMZM2G029566_T03.CDS